stearate biosynthesis IV in an organism or community that the file does not name
Subsystem of filtered-Reactions.tbl (DriesClose/Validation-PaRMMoSaHN), a genome-scale metabolic model of an organism or community that the file does not name. It holds 18 reactions and 3 genes.

1. Octanoyl-[acyl-carrier protein]:malonyl-[acyl-carrier-protein] C-acyltransferase (decarboxylating), EC 2.3.1.179, 2.3.1.41
   H+ + Octanoyl-ACP + Malonyl-acyl-carrierprotein- -> CO2 + 3-oxodecanoyl-acp + ACP  (cytosol)
   Genes: BPNJPA_01105 or BPNJPA_01115 or BPNJPA_01130

2. Tetradecanoyl-[acyl-carrier protein]:malonyl-[acyl-carrier-protein] C-acyltransferase (decarboxylating), EC 2.3.1.179, 2.3.1.41
   H+ + Myristoyl-ACP + Malonyl-acyl-carrierprotein- -> CO2 + 3-oxohexadecanoyl-acp + ACP  (cytosol)
   Genes: BPNJPA_01105 or BPNJPA_01115 or BPNJPA_01130

3. dodecanoyl-[acyl-carrier-protein]:malonyl-[acyl-carrier-protein] C-acyltransferase (decarboxylating), EC 2.3.1.179, 2.3.1.41
   H+ + Dodecanoyl-ACP + Malonyl-acyl-carrierprotein- -> CO2 + 3-oxotetradecanoyl-acp + ACP  (cytosol)
   Genes: BPNJPA_01105 or BPNJPA_01115 or BPNJPA_01130

4. butyryl-[acyl-carrier protein]:malonyl-[acyl-carrier-protein] C-acyltransferase (decarboxylating), EC 2.3.1.179, 2.3.1.41
   H+ + Butyryl-ACP + Malonyl-acyl-carrierprotein- -> CO2 + 3-Oxohexanoyl-[acp] + ACP  (cytosol)
   Genes: BPNJPA_01105 or BPNJPA_01115 or BPNJPA_01130

5. Decanoyl-[acyl-carrier protein]:malonyl-[acyl-carrier-protein] C-acyltransferase (decarboxylating), EC 2.3.1.179, 2.3.1.41
   H+ + Decanoyl-ACP + Malonyl-acyl-carrierprotein- -> CO2 + 3-oxododecanoyl-acp + ACP  (cytosol)
   Genes: BPNJPA_01105 or BPNJPA_01115 or BPNJPA_01130

6. hexanoyl-[acyl-carrier protein]:malonyl-[acyl-carrier-protein] C-acyltransferase (decarboxylating), EC 2.3.1.179, 2.3.1.41
   H+ + Hexanoyl-ACP + Malonyl-acyl-carrierprotein- -> CO2 + 3-oxooctanoyl-acp + ACP  (cytosol)
   Genes: BPNJPA_01105 or BPNJPA_01115 or BPNJPA_01130

7. 3-oxoacyl-[acyl-carrier-protein] synthase (n-C12:1), EC 2.3.1.179, 2.3.1.41
   H+ + Malonyl-acyl-carrierprotein- + cis-dec-3-enoyl-[acyl-carrier protein] -> CO2 + ACP + 3-oxo-cis-dodec-5-enoyl-[acyl-carrier protein]  (cytosol)
   Genes: BPNJPA_01105

8. 3-oxoacyl-[acyl-carrier-protein] synthase (n-C14:1), EC 2.3.1.179, 2.3.1.41
   H+ + Malonyl-acyl-carrierprotein- + cis-dodec-5-enoyl-[acyl-carrier protein] -> CO2 + ACP + 3-oxo-cis-myristol-7-eoyl-[acyl-carrier protein]  (cytosol)
   Genes: BPNJPA_01105

9. 3-oxoacyl-[acyl-carrier-protein] synthase (n-C16:1), EC 2.3.1.179, 2.3.1.41
   H+ + Malonyl-acyl-carrierprotein- + Tetradecenoyl-ACP -> CO2 + ACP + 3-oxo-cis-palm-9-eoyl-[acyl-carrier protein]  (cytosol)
   Genes: BPNJPA_01105

10. 3-oxoacyl-[acyl-carrier-protein] synthase (n-C18:0), EC 2.3.1.179, 2.3.1.41
   H+ + Malonyl-acyl-carrierprotein- + Palmitoyl-ACP -> CO2 + ACP + 3-Oxooctadecanoyl-[acyl-carrier protein]  (cytosol)
   Genes: BPNJPA_01105

11. 3-oxoacyl-[acyl-carrier-protein] synthase (n-C18:1), EC 2.3.1.179, 2.3.1.41
   H+ + Malonyl-acyl-carrierprotein- + Hexadecenoyl-ACP -> CO2 + ACP + 3-oxo-cis-vacc-11-enoyl-[acyl-carrier protein]  (cytosol)
   Genes: BPNJPA_01105

12. b-ketoacyl synthetase (Iso-C14:0), EC 2.3.1.179, 2.3.1.41
   12 H+ + 8 NADPH + 4 Malonyl-acyl-carrierprotein- + Iso-C6:0 ACP -> 4 CO2 + 4 H2O + 8 NADP + 4 ACP + Iso-C14:0 ACP  (cytosol)
   Genes: BPNJPA_01105

13. b-ketoacyl synthetase (Iso-C15:0), EC 2.3.1.179, 2.3.1.41
   12 H+ + 8 NADPH + 4 Malonyl-acyl-carrierprotein- + Iso-C7:0 ACP -> 4 CO2 + 4 H2O + 8 NADP + 4 ACP + iso-C15:0 ACP  (cytosol)
   Genes: BPNJPA_01105

14. b-ketoacyl synthetase (C15:0), EC 2.3.1.179, 2.3.1.41
   15 H+ + 10 NADPH + 5 Malonyl-acyl-carrierprotein- + Fatty Acid (n-C5:0 ACP) -> 5 CO2 + 5 H2O + 10 NADP + 5 ACP + pentadecanoyl-ACP (n-C15:0ACP)  (cytosol)
   Genes: BPNJPA_01105

15. b-ketoacyl synthetase (Iso-C16:0), EC 2.3.1.179, 2.3.1.41
   15 H+ + 10 NADPH + 5 Malonyl-acyl-carrierprotein- + Iso-C6:0 ACP -> 5 CO2 + 5 H2O + 10 NADP + 5 ACP + Iso-C16:0 ACP  (cytosol)
   Genes: BPNJPA_01105

16. b-ketoacyl synthetase (C17:0), EC 2.3.1.179, 2.3.1.41
   18 H+ + 12 NADPH + 6 Malonyl-acyl-carrierprotein- + Fatty Acid (n-C5:0 ACP) -> 6 CO2 + 6 H2O + 12 NADP + 6 ACP + heptadecanoyl-ACP (n-C17:0ACP)  (cytosol)
   Genes: BPNJPA_01105

17. MALONYL-ACPDECARBOX-RXN, EC 2.3.1.179, 2.3.1.41
   H+ + Malonyl-acyl-carrierprotein- -> CO2 + Acetyl-ACP  (cytosol)
   Genes: BPNJPA_01105

18. Acyl-[acyl-carrier-protein]:malonyl-[acyl-carrier-protein] C-acyltransferase (decarboxylating), EC 2.3.1.179, 2.3.1.41
   H+ + Malonyl-acyl-carrierprotein- + Acetyl-ACP -> CO2 + Acetoacetyl-ACP + ACP  (cytosol)
   Genes: BPNJPA_01105 or BPNJPA_01115 or BPNJPA_01130